Cardiolipin Biosynthesis CL(10:0/i-16:0/i-20:0/i-24:0) (SMP0181873, PW183565)

Organism: Homo sapiens
Category: Metabolite Pathway / Metabolic

Summary:
Cardiolipin (CL) is an important component of the inner mitochondrial membrane where it constitutes about 20% of the total lipid composition. It is essential for the optimal function of numerous enzymes that are involved in mitochondrial energy metabolism (Wikipedia). Cardiolipin biosynthesis occurs mainly in the mitochondria, but there also exists an alternative synthesis route for CDP-diacylglycerol that takes place in the endoplasmic reticulum. This second route may supplement this pathway. All membrane-localized enzymes are coloured dark green in the image. First, dihydroxyacetone phosphate (or glycerone phosphate) from glycolysis is used by the cytosolic enzyme glycerol-3-phosphate dehydrogenase [NAD(+)] to synthesize sn-glycerol 3-phosphate. Second, the mitochondrial outer membrane enzyme glycerol-3-phosphate acyltransferase esterifies an acyl-group to the sn-1 position of sn-glycerol 3-phosphate to form 1-acyl-sn-glycerol 3-phosphate (lysophosphatidic acid or LPA). Third, the enzyme 1-acyl-sn-glycerol-3-phosphate acyltransferase converts LPA into phosphatidic acid (PA or 1,2-diacyl-sn-glycerol 3-phosphate) by esterifying an acyl-group to the sn-2 position of the glycerol backbone. PA is then transferred to the inner mitochondrial membrane to continue cardiolipin synthesis. Fourth, magnesium-dependent phosphatidate cytidylyltransferase catalyzes the conversion of PA into CDP-diacylglycerol. Fifth, CDP-diacylglycerol--glycerol-3-phosphate 3-phosphatidyltransferase synthesizes phosphatidylglycerophosphate (PGP). Sixth, phosphatidylglycerophosphatase and protein-tyrosine phosphatase dephosphorylates PGP to form phosphatidylglycerol (PG). Last, cardiolipin synthase catalyzes the synthesis of cardiolipin by transferring a phosphatidyl group from a second CDP-diacylglycerol to PG. It requires a divalent metal cation cofactor.

Reactions among these elements:
1. Dihydroxyacetone phosphate + NADH => Glycerol 3-phosphate + NAD; catalyst: Glycerol-3-phosphate dehydrogenase [NAD(+)], cytoplasmic (GPD1)
2. Decanoyl-CoA + Glycerol 3-phosphate => Coenzyme A + LysoPA(10:0/0:0); catalyst: Glycerol-3-phosphate acyltransferase (GPAM), glycerol-3-phosphate acyltransferase
3. LysoPA(10:0/0:0) + Isohexadecanoyl-CoA => Coenzyme A + PA(10:0/i-16:0); catalyst: 1-Acyl-sn-glycerol-3-phosphate acyltransferase epsilon

Proteins:
Glycerol-3-phosphate dehydrogenase [NAD(+)], cytoplasmic (GPD1, P21695); 1-Acyl-sn-glycerol-3-phosphate acyltransferase epsilon (AGPAT5, Q9NUQ2); Phosphatidate cytidylyltransferase 2 (CDS2, O95674); CDP-diacylglycerol--glycerol-3-phosphate 3-phosphatidyltransferase, mitochondrial (PGS1, Q32NB8); Phosphatidylglycerophosphatase and protein-tyrosine phosphatase 1 (PTPMT1, Q8WUK0); Cardiolipin synthase (CRLS1, Q9UJA2); Glycerol-3-phosphate acyltransferase

Genes in the diagram:
GPAM

Metabolites:
CDP-DG(i-20:0/i-24:0); Coenzyme A; Cytidine monophosphate; Cytidine triphosphate; Decanoyl-CoA; Dihydroxyacetone phosphate; Glycerol 3-phosphate; Hydrogen Ion; Isohexadecanoyl-CoA; LysoPA(10:0/0:0); NAD; NADH; PA(10:0/i-16:0); PG(16:0/16:0); Phosphate; Pyrophosphate; Water

References:
PMID 16678169, PMID 21173190, PMID 22409430, PMID 16460752, PMID 24549054, PMID 7772607, PMID 14702039, PMID 17974005